One subsystem of GCA_013009555.1 (dienerlab/2026_strain_course), a genome-scale metabolic model of an organism or community that the file does not name: 4 reactions and 5 genes.

1. Carbon-dioxide:ammonia ligase (ADP-forming,carbamate-phosphorylating), EC 6.3.4.16
   CO2 + H2O + 2 ATP + NH3 -> 3 H+ + Phosphate + 2 ADP + Carbamoylphosphate  (cytosol)
   Genes: CP046176_1_3029 or CP046176_1_3655

2. L-Citrulline:L-aspartate ligase (AMP-forming), EC 6.3.4.5
   ATP + L-Aspartate + Citrulline -> 2 H+ + AMP + PPi + L-Argininosuccinate  (cytosol)
   Genes: CP046176_1_3818

3. 2-(Nomega-L-arginino)succinate arginine-lyase (fumarate-forming), EC 4.3.2.1
   L-Argininosuccinate <-> Fumarate + L-Arginine  (cytosol)
   Genes: CP046176_1_4117

4. rxn07456, EC 6.3.5.5
   2 ATP + H2CO3 + NH3 -> 2 H+ + Phosphate + 2 ADP + Carbamoylphosphate  (cytosol)
   Genes: (CP046176_1_3029 or CP046176_1_3655) and CP046176_1_3030

Subsystem: urea cycle